SRR9274579.asm1 (Gibbons-Lab/2021_microbiome_course_data): Purine metabolism (De novo)
Organism: an organism or community that the file does not name
3 reactions and 4 genes.
The model file names no subsystems; reactions are grouped by the subsystem or pathway that their identifiers have in BiGG, VMH, KEGG or MetaCyc, so a group may be only a fragment of its pathway.

1. Phosphoribosylamine---glycine ligase, EC 6.3.4.13
   ATP + Glycine + 5-Phospho-beta-D-ribosylamine ⇌ ADP + N1-(5-Phospho-D-ribosyl)glycinamide + H+ + Phosphate  (cytosol)
   Genes: k141_260_68
   KEGG R04144; MetaNetX MNXR103139

2. Phosphoribosylformylglycinamidine cyclo-ligase, EC 6.3.3.1
   ATP + 2-(Formamido)-N1-(5-phospho-D-ribosyl)acetamidine → ADP + 5-amino-1-(5-phospho-D-ribosyl)imidazole + Phosphate + H+  (cytosol)
   Genes: k141_260_67
   Rhea 23032, 23033; MetaNetX MNXR138720

3. Phosphoribosylaminoimidazole carboxylase  ATP dependent
   5-amino-1-(5-phospho-D-ribosyl)imidazole + ATP + CO2 + H2O → 5-amino-1-(5-phospho-D-ribosyl)imidazole-4-carboxylate + ADP + 2 H+ + Phosphate  (cytosol)
   Genes: k141_260_84 and k141_260_85
   MetaNetX MNXR95643

Genes: k141_260_84, k141_260_85, k141_260_68, k141_260_67